# Metabolic pathways - Nostoc punctiforme (part 3 of 7)
KEGG pathway npu01100
Organism: Nostoc punctiforme (Prokaryotes > Bacteria > Cyanobacteriota > Nostoc)
Projected from a reference pathway through KEGG orthologs, so not all of it need apply to this organism.

Zeaxanthin biosynthesis, lycopene => beta-carotene => zeaxanthin (module M01045, complete in this genome):
Step 1: Lycopene <=> gamma-Carotene (R05341, EC 5.5.1.19). Catalysed by lycopene cyclase CruA: Npun_R4002; lycopene cyclase CruP: Npun_R4207.
Step 2: gamma-Carotene <=> beta-Carotene (R03824, EC 5.5.1.19). Catalysed by lycopene cyclase CruA: Npun_R4002; lycopene cyclase CruP: Npun_R4207.
Step 3: beta-Carotene => beta-Cryptoxanthin. beta-Carotene + 2 Reduced ferredoxin + H+ + Oxygen <=> beta-Cryptoxanthin + 2 Oxidized ferredoxin + H2O (R07558, EC 1.14.13.-). Catalysed by beta-carotene hydroxylase: Npun_R4276.
Step 4: beta-Cryptoxanthin => Zeaxanthin. beta-Cryptoxanthin + 2 Reduced ferredoxin + H+ + Oxygen <=> Zeaxanthin + 2 Oxidized ferredoxin + H2O (R07559, EC 1.14.13.-). Catalysed by beta-carotene hydroxylase: Npun_R4276.

C10-C20 isoprenoid biosynthesis, bacteria (module M00364, complete in this genome):
Step 1: Dimethylallyl diphosphate + Isopentenyl diphosphate <=> Geranyl diphosphate. Dimethylallyl diphosphate + Isopentenyl diphosphate <=> Diphosphate + Geranyl diphosphate (R01658, EC 2.5.1.1). Catalysed by geranylgeranyl diphosphate synthase, type II: Npun_F3770.
Step 2: Geranyl diphosphate + Isopentenyl diphosphate <=> trans,trans-Farnesyl diphosphate. Geranyl diphosphate + Isopentenyl diphosphate <=> Diphosphate + trans,trans-Farnesyl diphosphate (R02003, EC 2.5.1.10). Catalysed by geranylgeranyl diphosphate synthase, type II: Npun_F3770.
Step 3: trans,trans-Farnesyl diphosphate + Isopentenyl diphosphate <=> Geranylgeranyl diphosphate. trans,trans-Farnesyl diphosphate + Isopentenyl diphosphate <=> Diphosphate + Geranylgeranyl diphosphate (R02061, EC 2.5.1.29). Catalysed by geranylgeranyl diphosphate synthase, type II: Npun_F3770.

Proline biosynthesis, glutamate => proline (module M00015, complete in this genome):
Step 1: L-Glutamate <=> L-Glutamyl 5-phosphate. ATP + L-Glutamate <=> ADP + L-Glutamyl 5-phosphate (R00239, EC 2.7.2.11). Catalysed by glutamate 5-kinase: Npun_F0328.
Step 2: L-Glutamyl 5-phosphate <=> L-Glutamate 5-semialdehyde. L-Glutamate 5-semialdehyde + Orthophosphate + NADP+ <=> L-Glutamyl 5-phosphate + NADPH + H+ (R03313, EC 1.2.1.41). Catalysed by glutamate-5-semialdehyde dehydrogenase: Npun_R0281, Npun_R6463.
Step 3: L-Glutamate 5-semialdehyde <=> (S)-1-Pyrroline-5-carboxylate. L-Glutamate 5-semialdehyde <=> (S)-1-Pyrroline-5-carboxylate + H2O (R03314). Non-enzymatic.
Step 4: (S)-1-Pyrroline-5-carboxylate <=> L-Proline. L-Proline + NADP+ <=> (S)-1-Pyrroline-5-carboxylate + NADPH + H+ (R01251, EC 1.5.1.2). Catalysed by pyrroline-5-carboxylate reductase: Npun_F2187, Npun_R1697.

Acylglycerol degradation (module M00098, complete in this genome):
Step 1: Triacylglycerol <=> 1,2-Diacyl-sn-glycerol. Triacylglycerol + H2O <=> 1,2-Diacyl-sn-glycerol + Fatty acid (R02250, EC 3.1.1.3). Catalysed by triacylglycerol lipase: Npun_R0869.
Step 2: 1,2-Diacyl-sn-glycerol <=> 1-Acylglycerol. 1,2-Diacyl-sn-glycerol + H2O <=> 1-Acylglycerol + Fatty acid (R02687, EC 3.1.1.3). Catalysed by triacylglycerol lipase: Npun_R0869.
Step 3: 1-Acylglycerol <=> Glycerol. 1-Acylglycerol + H2O <=> Glycerol + Fatty acid (R01351, EC 3.1.1.23). Catalysed by acylglycerol lipase: Npun_R4309.

GDP-Man biosynthesis, Fru-6P => GDP-Man (module M01000, complete in this genome):
Step 1: D-Fructose 6-phosphate <=> D-Mannose 6-phosphate. D-Mannose 6-phosphate <=> D-Fructose 6-phosphate (R00772, EC 5.3.1.8). Catalysed by mannose-6-phosphate isomerase: Npun_F3879, Npun_R4501.
Step 2: D-Mannose 6-phosphate <=> D-Mannose 1-phosphate (R01818, EC 5.4.2.8). Catalysed by mannose-1-phosphate guanylyltransferase / phosphomannomutase: Npun_R6155.
Step 3: D-Mannose 1-phosphate <=> GDP-mannose. GTP + D-Mannose 1-phosphate <=> Diphosphate + GDP-mannose (R00885, EC 2.7.7.13). Catalysed by mannose-1-phosphate guanylyltransferase: Npun_R6280; mannose-1-phosphate guanylyltransferase: Npun_R5110; mannose-1-phosphate guanylyltransferase / phosphomannomutase: Npun_R6155.

Cysteine biosynthesis, serine => cysteine (module M00021, complete in this genome):
Step 1: L-Serine <=> O-Acetyl-L-serine. L-Serine + Acetyl-CoA <=> O-Acetyl-L-serine + CoA (R00586, EC 2.3.1.30). Catalysed by serine O-acetyltransferase: Npun_F0427, Npun_R5406, Npun_R5750.
Step 2: O-Acetyl-L-serine + Hydrogen sulfide <=> L-Cysteine. O-Acetyl-L-serine + Hydrogen sulfide <=> L-Cysteine + Acetate (R00897, EC 2.5.1.47). Catalysed by cysteine synthase: Npun_F2809, Npun_F5408, Npun_F6516, Npun_R0343.

Assimilatory nitrate reduction, nitrate => ammonia (module M00531, complete in this genome):
Step 1: Nitrate <=> Nitrite. Nitrite + H2O + 2 Oxidized ferredoxin <=> Nitrate + 2 Reduced ferredoxin (R00791, EC 1.7.7.2). Catalysed by ferredoxin-nitrate reductase: Npun_R1526.
Step 2: Nitrite <=> Ammonia. Ammonia + 2 H2O + 6 Oxidized ferredoxin <=> Nitrite + 6 Reduced ferredoxin + 6 H+ (R00790, EC 1.7.7.1). Catalysed by ferredoxin-nitrite reductase: Npun_F6481, Npun_R1528.

UDP-Gal biosynthesis, Gal => UDP-Gal (module M00554, complete in this genome):
Step 1: alpha-D-Galactose <=> alpha-D-Galactose 1-phosphate. ATP + alpha-D-Galactose <=> ADP + alpha-D-Galactose 1-phosphate (R01092, EC 2.7.1.6). Catalysed by galactokinase: Npun_F0213.
Step 2: alpha-D-Galactose 1-phosphate <=> UDP-alpha-D-galactose. UDP-glucose + alpha-D-Galactose 1-phosphate <=> D-Glucose 1-phosphate + UDP-alpha-D-galactose (R00955, EC 2.7.7.12). Catalysed by UDPglucose--hexose-1-phosphate uridylyltransferase: Npun_F0208.

CAM (Crassulacean acid metabolism), dark (module M00168, complete in this genome):
Step 1: Phosphoenolpyruvate + CO2 <=> Oxaloacetate. Orthophosphate + Oxaloacetate <=> H2O + Phosphoenolpyruvate + CO2 (R00345, EC 4.1.1.31). Catalysed by phosphoenolpyruvate carboxylase: Npun_F5459.
Step 2: Oxaloacetate <=> (S)-Malate. (S)-Malate + NAD+ <=> Oxaloacetate + NADH + H+ (R00342, EC 1.1.1.37). Catalysed by malate dehydrogenase: Npun_R3934.

Proline degradation, proline => glutamate (module M00970, complete in this genome):
Step 1: L-Proline <=> (S)-1-Pyrroline-5-carboxylate. L-Proline + Quinone <=> (S)-1-Pyrroline-5-carboxylate + Hydroquinone (R01253, EC 1.5.5.2). Catalysed by RHH-type transcriptional regulator, proline utilization regulon repressor / proline dehydrogenase / delta 1-pyrroline-5-carboxylate dehydrogenase: Npun_F5297.
Step 2: (S)-1-Pyrroline-5-carboxylate <=> L-Glutamate 5-semialdehyde. L-Glutamate 5-semialdehyde <=> (S)-1-Pyrroline-5-carboxylate + H2O (R03314). Non-enzymatic.
Step 3: L-Glutamate 5-semialdehyde <=> L-Glutamate. L-Glutamate 5-semialdehyde + NADP+ + H2O <=> L-Glutamate + NADPH + H+ (R13148, EC 1.2.1.88). Catalysed by RHH-type transcriptional regulator, proline utilization regulon repressor / proline dehydrogenase / delta 1-pyrroline-5-carboxylate dehydrogenase: Npun_F5297.

GDP-L-Fuc biosynthesis, GDP-Man => GDP-L-Fuc (module M01016, complete in this genome):
Step 1: GDP-mannose <=> GDP-4-dehydro-6-deoxy-D-mannose. GDP-mannose <=> GDP-4-dehydro-6-deoxy-D-mannose + H2O (R00888, EC 4.2.1.47). Catalysed by GDPmannose 4,6-dehydratase: Npun_F0313, Npun_F3485.
Step 2: GDP-4-dehydro-6-deoxy-D-mannose <=> GDP-L-fucose. GDP-L-fucose + NADP+ <=> GDP-4-dehydro-6-deoxy-D-mannose + NADPH + H+ (R05692, EC 1.1.1.271). Catalysed by GDP-L-fucose synthase: Npun_F3486.

UDP-GlcA/GalA biosynthesis, UDP-Glc => UDP-GlcA => UDP-GalA (module M00999, complete in this genome):
Step 1: UDP-glucose <=> UDP-glucuronate. UDP-glucose + H2O + 2 NAD+ <=> UDP-glucuronate + 2 NADH + 2 H+ (R00286, EC 1.1.1.22). Catalysed by UDPglucose 6-dehydrogenase: Npun_R5160.
Step 2: UDP-glucuronate <=> UDP-D-galacturonate (R01385, EC 5.1.3.6). Catalysed by UDP-glucuronate 4-epimerase: Npun_F1376.

UDP-Galf biosynthesis, UDP-Glc => UDP-Galf (module M01004, complete in this genome):
Step 1: UDP-glucose <=> UDP-alpha-D-galactose (R00291, EC 5.1.3.2). Catalysed by UDP-glucose 4-epimerase: Npun_F0222, Npun_F4853, Npun_R4141.
Step 2: UDP-alpha-D-galactose <=> UDP-alpha-D-galactofuranose (R00505, EC 5.4.99.9). Catalysed by UDP-galactopyranose mutase: Npun_F0220.

Cobalamin biosynthesis, anaerobic, uroporphyrinogen III => sirohydrochlorin => cobyrinate a,c-diamide (module M00924, partly present):
Step 1: Uroporphyrinogen III <=> Precorrin 2. 2 S-Adenosyl-L-methionine + Uroporphyrinogen III <=> 2 S-Adenosyl-L-homocysteine + Precorrin 2 (R03194, EC 2.1.1.107). Catalysed by uroporphyrin-III C-methyltransferase: Npun_R1873; uroporphyrinogen III methyltransferase / synthase: Npun_R1866.
Step 2: Precorrin 2 <=> Sirohydrochlorin. Reaction R03947. No gene is listed for this step.
Step 3: Sirohydrochlorin <=> Cobalt-sirohydrochlorin. Sirohydrochlorin + Cobalt ion <=> Cobalt-sirohydrochlorin + 2 H+ (R05807, EC 4.99.1.3). Catalysed by sirohydrochlorin cobaltochelatase: Npun_R1874.
Step 4: Cobalt-sirohydrochlorin <=> Cobalt-factor III. Cobalt-sirohydrochlorin + S-Adenosyl-L-methionine <=> Cobalt-factor III + S-Adenosyl-L-homocysteine (R05808, EC 2.1.1.151). Catalysed by precorrin-2/cobalt-factor-2 C20-methyltransferase: Npun_F6483.
Step 5: Cobalt-factor III <=> Cobalt-precorrin 4. S-Adenosyl-L-methionine + Cobalt-factor III + Reduced acceptor <=> S-Adenosyl-L-homocysteine + Cobalt-precorrin 4 + Acceptor (R11580, EC 2.1.1.272). Catalysed by cobalt-precorrin 5A hydrolase / cobalt-factor III methyltransferase / precorrin-3B C17-methyltransferase: Npun_R4781.
Step 6: Cobalt-precorrin 4 <=> Cobalt-precorrin 5A. Cobalt-precorrin 4 + S-Adenosyl-L-methionine <=> Cobalt-precorrin 5A + S-Adenosyl-L-homocysteine (R05810, EC 2.1.1.271). Catalysed by precorrin-4/cobalt-precorrin-4 C11-methyltransferase: Npun_F3952.
Step 7: Cobalt-precorrin 5A <=> Cobalt-precorrin 5B. Cobalt-precorrin 5A + H2O <=> Cobalt-precorrin 5B + Acetaldehyde (R07772, EC 3.7.1.12). Catalysed by cobalt-precorrin 5A hydrolase / cobalt-factor III methyltransferase / precorrin-3B C17-methyltransferase: Npun_R4781.
Step 8: Cobalt-precorrin 5B <=> Cobalt-precorrin 6. Cobalt-precorrin 5B + S-Adenosyl-L-methionine <=> Cobalt-precorrin 6 + S-Adenosyl-L-homocysteine (R07773, EC 2.1.1.195). Catalysed by cobalt-precorrin-5B (C1)-methyltransferase: Npun_R0711.
Step 9: Cobalt-precorrin 6 <=> Cobalt-dihydro-precorrin 6. Cobalt-precorrin 6 + NADH + H+ <=> Cobalt-dihydro-precorrin 6 + NAD+ (R05812, EC 1.3.1.106). Catalysed by precorrin-6A/cobalt-precorrin-6A reductase: Npun_R4791.
Step 10: Cobalt-dihydro-precorrin 6 <=> Cobalt-precorrin 7. Cobalt-dihydro-precorrin 6 + S-Adenosyl-L-methionine <=> Cobalt-precorrin 7 + S-Adenosyl-L-homocysteine + CO2 (R07774, EC 2.1.1.196). Catalysed by precorrin-6B C5,15-methyltransferase / cobalt-precorrin-6B C5,C15-methyltransferase: Npun_R3284; cobalt-precorrin-6B (C15)-methyltransferase: Npun_R5819.
Step 11: Cobalt-precorrin 7 <=> Cobalt-precorrin 8. Cobalt-precorrin 7 + S-Adenosyl-L-methionine <=> Cobalt-precorrin 8 + S-Adenosyl-L-homocysteine (R07775, EC 2.1.1.289). Catalysed by precorrin-6B C5,15-methyltransferase / cobalt-precorrin-6B C5,C15-methyltransferase: Npun_R3284.
Step 12: Cobalt-precorrin 8 <=> Cobyrinate (R05814, EC 5.4.99.60). Catalysed by precorrin-8X/cobalt-precorrin-8 methylmutase: Npun_F4020, Npun_F6482, Npun_R4919.
Step 13: Cobyrinate <=> Cob(II)yrinate a,c diamide. Cobyrinate + 2 L-Glutamine + 2 ATP + 2 H2O <=> Cob(II)yrinate a,c diamide + 2 L-Glutamate + 2 ADP + 2 Orthophosphate (R05815, EC 6.3.5.11). Catalysed by cobyrinic acid a,c-diamide synthase: Npun_R4057.

Citrate cycle (TCA cycle, Krebs cycle) (module M00009, partly present):
Step 1: Acetyl-CoA + Oxaloacetate <=> Citrate. Reaction R00351 (Npun_R5627), as in step 1 of module M00010.
Step 2: Citrate <=> Isocitrate. Reaction R01325 (Npun_F1921), as in step 2 of module M00010. Then: Reaction R01900 (Npun_F1921), as in step 2 of module M00010. Alternatively: Reaction R01324 (Npun_F1921), as in step 2 of module M00010.
Step 3: Isocitrate <=> 2-Oxoglutarate. Reaction R01899 (Npun_R5474), as in step 3 of module M00010. Then: Reaction R00268 (Npun_R5474), as in step 3 of module M00010. Alternatively: Reaction R00267 (Npun_R5474), as in step 3 of module M00010.
Step 4: 2-Oxoglutarate + Enzyme N6-(lipoyl)lysine => [Dihydrolipoyllysine-residue succinyltransferase] S-succinyldihydrolipoyllysine. Reaction R00621 then R03316 or R01700. No gene is listed for this step.
Step 5: [Dihydrolipoyllysine-residue succinyltransferase] S-succinyldihydrolipoyllysine => Succinyl-CoA + Enzyme N6-(dihydrolipoyl)lysine. Succinyl-CoA + Enzyme N6-(dihydrolipoyl)lysine <=> CoA + [Dihydrolipoyllysine-residue succinyltransferase] S-succinyldihydrolipoyllysine (R02570, EC 2.3.1.61). Catalysed by 2-oxoglutarate dehydrogenase E2 component (dihydrolipoamide succinyltransferase): Npun_F3162.
Step 6: Enzyme N6-(dihydrolipoyl)lysine <=> Enzyme N6-(lipoyl)lysine. Reaction R07618 (Npun_R4179), as in step 4 of module M00307.
Step 7: Succinyl-CoA <=> Succinate. ATP + Succinate + CoA <=> ADP + Orthophosphate + Succinyl-CoA (R00405, EC 6.2.1.5). Catalysed by succinyl-CoA synthetase alpha subunit: Npun_F5184; succinyl-CoA synthetase beta subunit: Npun_F5183.
Step 8: Succinate <=> Fumarate. Quinone + Succinate <=> Hydroquinone + Fumarate (R02164, EC 1.3.5.1). Catalysed by succinate dehydrogenase flavoprotein subunit: Npun_R2767; succinate dehydrogenase iron-sulfur subunit: Npun_F5945; succinate dehydrogenase cytochrome b subunit: Npun_F4560.
Step 9: Fumarate <=> (S)-Malate. Reaction R01082. No gene is listed for this step.
Step 10: (S)-Malate <=> Oxaloacetate. Reaction R00342 (Npun_R3934), as in step 2 of module M00168.

Tocopherol/tocotorienol biosynthesis, homogentisate + phytyl/geranylgeranyl-PP => tocopherol/tocotorienol (module M00112, partly present):
Step 1: Phytyl diphosphate + Homogentisate <=> 2-Methyl-6-phytylquinol. Phytyl diphosphate + Homogentisate <=> 2-Methyl-6-phytylquinol + Diphosphate + CO2 (R07500, EC 2.5.1.115). Catalysed by homogentisate phytyltransferase / homogentisate geranylgeranyltransferase: Npun_R1870.
Step 2: 2-Methyl-6-phytylquinol <=> 2,3-Dimethyl-5-phytylquinol. Reaction R07501. No gene is listed for this step.
Step 3: 2,3-Dimethyl-5-phytylquinol <=> gamma-Tocopherol (R07502, EC 5.5.1.24). Catalysed by tocopherol cyclase: Npun_R0149.
Step 4: gamma-Tocopherol <=> alpha-Tocopherol. S-Adenosyl-L-methionine + gamma-Tocopherol <=> S-Adenosyl-L-homocysteine + alpha-Tocopherol (R07236, EC 2.1.1.95). Catalysed by tocopherol O-methyltransferase: Npun_R6023.
Step 5: From the product of step 1: 2-Methyl-6-phytylquinol <=> delta-Tocopherol (R07503, EC 5.5.1.24). Catalysed by tocopherol cyclase: Npun_R0149.
Step 6: delta-Tocopherol <=> beta-Tocopherol. delta-Tocopherol + S-Adenosyl-L-methionine <=> beta-Tocopherol + S-Adenosyl-L-homocysteine (R07504, EC 2.1.1.95). Catalysed by tocopherol O-methyltransferase: Npun_R6023.
Step 7: From the substrate of step 1: Geranylgeranyl diphosphate + Homogentisate <=> 6-Geranylgeranyl-2-methylbenzene-1,4-diol. Geranylgeranyl diphosphate + Homogentisate <=> Diphosphate + 6-Geranylgeranyl-2-methylbenzene-1,4-diol + CO2 (R10708, EC 2.5.1.116). Catalysed by homogentisate phytyltransferase / homogentisate geranylgeranyltransferase: Npun_R1870.
Step 8: 6-Geranylgeranyl-2-methylbenzene-1,4-diol <=> 6-Geranylgeranyl-2,3-dimethylbenzene-1,4-diol. Reaction R10710. No gene is listed for this step.
Step 9: 6-Geranylgeranyl-2,3-dimethylbenzene-1,4-diol <=> gamma-Tocotrienol. gamma-Tocotrienol <=> 6-Geranylgeranyl-2,3-dimethylbenzene-1,4-diol (R10624, EC 5.5.1.24). Catalysed by tocopherol cyclase: Npun_R0149.
Step 10: gamma-Tocotrienol <=> alpha-Tocotrienol. S-Adenosyl-L-methionine + gamma-Tocotrienol <=> S-Adenosyl-L-homocysteine + alpha-Tocotrienol (R10491, EC 2.1.1.95). Catalysed by tocopherol O-methyltransferase: Npun_R6023.
Step 11: From the product of step 7: 6-Geranylgeranyl-2-methylbenzene-1,4-diol <=> delta-Tocotrienol. delta-Tocotrienol <=> 6-Geranylgeranyl-2-methylbenzene-1,4-diol (R10623, EC 5.5.1.24). Catalysed by tocopherol cyclase: Npun_R0149.
Step 12: delta-Tocotrienol <=> beta-Tocotrienol. S-Adenosyl-L-methionine + delta-Tocotrienol <=> S-Adenosyl-L-homocysteine + beta-Tocotrienol (R10492, EC 2.1.1.95). Catalysed by tocopherol O-methyltransferase: Npun_R6023.

Tetrahydrofolate biosynthesis, GTP => THF (module M00126, partly present):
Step 1: GTP <=> Formamidopyrimidine nucleoside triphosphate. Reaction R00428 (Npun_R1707), as in step 1 of module M00988.
Step 2: Formamidopyrimidine nucleoside triphosphate <=> 2,5-Diaminopyrimidine nucleoside triphosphate. Reaction R05046 (Npun_R1707), as in step 2 of module M00988.
Step 3: 2,5-Diaminopyrimidine nucleoside triphosphate <=> 2,5-Diamino-6-(5'-triphosphoryl-3',4'-trihydroxy-2'-oxopentyl)-amino-4-oxopyrimidine. Reaction R05048 (Npun_R1707), as in step 3 of module M00988.
Step 4: 2,5-Diamino-6-(5'-triphosphoryl-3',4'-trihydroxy-2'-oxopentyl)-amino-4-oxopyrimidine <=> 7,8-Dihydroneopterin 3'-triphosphate. Reaction R04639 (Npun_R1707), as in step 4 of module M00988.
Step 5: 7,8-Dihydroneopterin 3'-triphosphate <=> Dihydroneopterin phosphate. Reaction R04638. No gene is listed for this step.
Step 6: Dihydroneopterin phosphate <=> 7,8-Dihydroneopterin. Reaction R04621. No gene is listed for this step.
  Alternative to steps 5-6: 7,8-Dihydroneopterin 3'-triphosphate <=> 7,8-Dihydroneopterin. 7,8-Dihydroneopterin 3'-triphosphate + 3 H2O <=> 7,8-Dihydroneopterin + 3 Orthophosphate (R04620, EC 3.1.3.1). Catalysed by alkaline phosphatase D: Npun_F1317, Npun_R0280, Npun_R3764.
Step 7: 7,8-Dihydroneopterin <=> 6-(Hydroxymethyl)-7,8-dihydropterin. 7,8-Dihydroneopterin <=> Glycolaldehyde + 6-(Hydroxymethyl)-7,8-dihydropterin (R03504, EC 4.1.2.25). Catalysed by 7,8-dihydroneopterin aldolase/epimerase/oxygenase: Npun_F3971.
Step 8: 6-(Hydroxymethyl)-7,8-dihydropterin <=> 6-Hydroxymethyl-7,8-dihydropterin diphosphate. ATP + 6-(Hydroxymethyl)-7,8-dihydropterin <=> AMP + 6-Hydroxymethyl-7,8-dihydropterin diphosphate (R03503, EC 2.7.6.3). Catalysed by 2-amino-4-hydroxy-6-hydroxymethyldihydropteridine diphosphokinase: Npun_F4648.
Step 9: From the product of step 7: 6-(Hydroxymethyl)-7,8-dihydropterin <=> Dihydropteroate. 6-(Hydroxymethyl)-7,8-dihydropterin + 4-Aminobenzoate <=> Dihydropteroate + H2O (R03066, EC 2.5.1.15). Catalysed by dihydropteroate synthase: Npun_R4321.
Step 10: From the product of step 8: 6-Hydroxymethyl-7,8-dihydropterin diphosphate <=> Dihydropteroate. 6-Hydroxymethyl-7,8-dihydropterin diphosphate + 4-Aminobenzoate <=> Diphosphate + Dihydropteroate (R03067, EC 2.5.1.15). Catalysed by dihydropteroate synthase: Npun_R4321.
Step 11: Dihydropteroate <=> Dihydrofolate. ATP + Dihydropteroate + L-Glutamate <=> ADP + Orthophosphate + Dihydrofolate (R02237, EC 6.3.2.12, 6.3.2.17). Catalysed by dihydrofolate synthase / folylpolyglutamate synthase: Npun_F5003.
Step 12: Dihydrofolate <=> Tetrahydrofolate. Reaction R00936 or R00939. No gene is listed for this step.

Valine/isoleucine biosynthesis, pyruvate => valine / 2-oxobutanoate => isoleucine (module M00019, partly present):
Step 1: Pyruvate <=> (S)-2-Acetolactate. (S)-2-Acetolactate + CO2 <=> 2 Pyruvate (R00226, EC 2.2.1.6). Catalysed by acetolactate synthase I/II/III large subunit: Npun_F2094, Npun_R1735, Npun_R4630; acetolactate synthase I/III small subunit: Npun_F1890.
Step 2: (S)-2-Acetolactate <=> 3-Hydroxy-3-methyl-2-oxobutanoic acid (R05071, EC 1.1.1.86). Catalysed by ketol-acid reductoisomerase: Npun_F3618.
Step 3: 3-Hydroxy-3-methyl-2-oxobutanoic acid => (R)-2,3-Dihydroxy-3-methylbutanoate. (R)-2,3-Dihydroxy-3-methylbutanoate + NADP+ <=> 3-Hydroxy-3-methyl-2-oxobutanoic acid + NADPH + H+ (R04440, EC 1.1.1.86). Catalysed by ketol-acid reductoisomerase: Npun_F3618.
  Alternative to steps 2-3: (S)-2-Acetolactate => (R)-2,3-Dihydroxy-3-methylbutanoate. (R)-2,3-Dihydroxy-3-methylbutanoate + NADP+ <=> (S)-2-Acetolactate + NADPH + H+ (R04439, EC 1.1.1.86). Catalysed by ketol-acid reductoisomerase: Npun_F3618.
Step 4: (R)-2,3-Dihydroxy-3-methylbutanoate <=> 3-Methyl-2-oxobutanoic acid. (R)-2,3-Dihydroxy-3-methylbutanoate <=> 3-Methyl-2-oxobutanoic acid + H2O (R04441, EC 4.2.1.9). Catalysed by dihydroxy-acid dehydratase: Npun_R3783.
Step 5: 3-Methyl-2-oxobutanoic acid <=> L-Valine. Reaction R01214. No gene is listed for this step.
Step 6: New starting compound: 2-Oxobutanoate <=> (S)-2-Aceto-2-hydroxybutanoate. Pyruvate + 2-Oxobutanoate <=> (S)-2-Aceto-2-hydroxybutanoate + CO2 (R08648, EC 2.2.1.6). Catalysed by acetolactate synthase I/II/III large subunit: Npun_F2094, Npun_R1735, Npun_R4630; acetolactate synthase I/III small subunit: Npun_F1890.
Step 7: (S)-2-Aceto-2-hydroxybutanoate <=> (R)-3-Hydroxy-3-methyl-2-oxopentanoate (R05069, EC 1.1.1.86). Catalysed by ketol-acid reductoisomerase: Npun_F3618.
Step 8: (R)-3-Hydroxy-3-methyl-2-oxopentanoate => (R)-2,3-Dihydroxy-3-methylpentanoate. (R)-2,3-Dihydroxy-3-methylpentanoate + NADP+ <=> (R)-3-Hydroxy-3-methyl-2-oxopentanoate + NADPH + H+ (R05068, EC 1.1.1.86). Catalysed by ketol-acid reductoisomerase: Npun_F3618.
Step 9: (R)-2,3-Dihydroxy-3-methylpentanoate <=> (S)-3-Methyl-2-oxopentanoic acid. (R)-2,3-Dihydroxy-3-methylpentanoate <=> (S)-3-Methyl-2-oxopentanoic acid + H2O (R05070, EC 4.2.1.9). Catalysed by dihydroxy-acid dehydratase: Npun_R3783.
Step 10: (S)-3-Methyl-2-oxopentanoic acid <=> L-Isoleucine. Reaction R02199. No gene is listed for this step.

Histidine biosynthesis, PRPP => histidine (module M00026, partly present):
Step 1: 5-Phospho-alpha-D-ribose 1-diphosphate <=> 1-(5-Phospho-D-ribosyl)-ATP. 1-(5-Phospho-D-ribosyl)-ATP + Diphosphate <=> ATP + 5-Phospho-alpha-D-ribose 1-diphosphate (R01071, EC 2.4.2.17). Catalysed by ATP phosphoribosyltransferase: Npun_F6361; ATP phosphoribosyltransferase regulatory subunit: Npun_F1161.
Step 2: 1-(5-Phospho-D-ribosyl)-ATP <=> Phosphoribosyl-AMP. 1-(5-Phospho-D-ribosyl)-ATP + H2O <=> Phosphoribosyl-AMP + Diphosphate (R04035, EC 3.6.1.31). Catalysed by phosphoribosyl-AMP cyclohydrolase / phosphoribosyl-ATP pyrophosphohydrolase: Npun_F4098.
Step 3: Phosphoribosyl-AMP <=> 5-(5-Phospho-D-ribosylaminoformimino)-1-(5-phosphoribosyl)-imidazole-4-carboxamide. Phosphoribosyl-AMP + H2O <=> 5-(5-Phospho-D-ribosylaminoformimino)-1-(5-phosphoribosyl)-imidazole-4-carboxamide (R04037, EC 3.5.4.19). Catalysed by phosphoribosyl-AMP cyclohydrolase / phosphoribosyl-ATP pyrophosphohydrolase: Npun_F4098.
Step 4: 5-(5-Phospho-D-ribosylaminoformimino)-1-(5-phosphoribosyl)-imidazole-4-carboxamide <=> N-(5'-Phospho-D-1'-ribulosylformimino)-5-amino-1-(5''-phospho-D-ribosyl)-4-imidazolecarboxamide (R04640, EC 5.3.1.16). Catalysed by phosphoribosylformimino-5-aminoimidazole carboxamide ribotide isomerase: Npun_R0051.
Step 5: N-(5'-Phospho-D-1'-ribulosylformimino)-5-amino-1-(5''-phospho-D-ribosyl)-4-imidazolecarboxamide <=> D-erythro-1-(Imidazol-4-yl)glycerol 3-phosphate. N-(5'-Phospho-D-1'-ribulosylformimino)-5-amino-1-(5''-phospho-D-ribosyl)-4-imidazolecarboxamide + L-Glutamine <=> D-erythro-1-(Imidazol-4-yl)glycerol 3-phosphate + 1-(5'-Phosphoribosyl)-5-amino-4-imidazolecarboxamide + L-Glutamate (R04558, EC 4.3.2.10). Catalysed by imidazole glycerol-phosphate synthase subunit HisF: Npun_R4405; imidazole glycerol-phosphate synthase subunit HisH: Npun_F4990.
Step 6: D-erythro-1-(Imidazol-4-yl)glycerol 3-phosphate <=> 3-(Imidazol-4-yl)-2-oxopropyl phosphate. D-erythro-1-(Imidazol-4-yl)glycerol 3-phosphate <=> 3-(Imidazol-4-yl)-2-oxopropyl phosphate + H2O (R03457, EC 4.2.1.19). Catalysed by imidazoleglycerol-phosphate dehydratase: Npun_R5509.
Step 7: 3-(Imidazol-4-yl)-2-oxopropyl phosphate <=> L-Histidinol phosphate. L-Histidinol phosphate + 2-Oxoglutarate <=> 3-(Imidazol-4-yl)-2-oxopropyl phosphate + L-Glutamate (R03243, EC 2.6.1.9). Catalysed by histidinol-phosphate aminotransferase: Npun_R0752, Npun_R0899.
Step 8: L-Histidinol phosphate <=> L-Histidinol. Reaction R03013. No gene is listed for this step.
Step 9: L-Histidinol <=> L-Histidinal. L-Histidinol + NAD+ <=> L-Histidinal + NADH + H+ (R03012, EC 1.1.1.23). Catalysed by histidinol dehydrogenase: Npun_R4982.
Step 10: L-Histidinal <=> L-Histidine. L-Histidinal + H2O + NAD+ <=> L-Histidine + NADH + H+ (R01163, EC 1.1.1.23). Catalysed by histidinol dehydrogenase: Npun_R4982.

Photorespiration (module M00532, partly present):
Step 1: D-Ribulose 1,5-bisphosphate <=> 2-Phosphoglycolate + 3-Phospho-D-glycerate. D-Ribulose 1,5-bisphosphate + Oxygen <=> 3-Phospho-D-glycerate + 2-Phosphoglycolate (R03140, EC 4.1.1.39). Catalysed by ribulose-bisphosphate carboxylase large chain: Npun_F4195; ribulose-bisphosphate carboxylase small chain: Npun_F4197.
Step 2: 2-Phosphoglycolate <=> Glycolate. 2-Phosphoglycolate + H2O <=> Glycolate + Orthophosphate (R01334, EC 3.1.3.18). Catalysed by phosphoglycolate phosphatase: Npun_R2468.
Step 3: Glycolate + Oxygen <=> Glyoxylate + Hydrogen peroxide (R00475, EC 1.1.3.15). Catalysed by glycolate dehydrogenase FAD-linked subunit: Npun_R6128; glycolate dehydrogenase FAD-binding subunit: Npun_F0762; glycolate dehydrogenase iron-sulfur subunit: Npun_F0763.
Step 4: Hydrogen peroxide => Oxygen. 2 Hydrogen peroxide <=> Oxygen + 2 H2O (R00009, EC 1.11.1.6). Catalysed by catalase: Npun_F5237.
Step 5: From the product of step 3: Glyoxylate + L-Glutamate <=> 2-Oxoglutarate + Glycine. Glycine + 2-Oxoglutarate <=> Glyoxylate + L-Glutamate (R00372, EC 2.6.1.44). Catalysed by alanine-glyoxylate transaminase / serine-glyoxylate transaminase / serine-pyruvate transaminase: Npun_F4445.
  Alternative to step 5: Glyoxylate <=> Glycine. L-Alanine + Glyoxylate <=> Pyruvate + Glycine (R00369, EC 2.6.1.44). Catalysed by alanine-glyoxylate transaminase / serine-glyoxylate transaminase / serine-pyruvate transaminase: Npun_F4445.
Step 6: Glycine <=> L-Serine. 5,10-Methylenetetrahydrofolate + Glycine + H2O <=> Tetrahydrofolate + L-Serine (R00945, EC 2.1.2.1). Catalysed by glycine hydroxymethyltransferase: Npun_F5156.
Step 7: L-Serine + Glyoxylate <=> Hydroxypyruvate + Glycine (R00588, EC 2.6.1.45). Catalysed by alanine-glyoxylate transaminase / serine-glyoxylate transaminase / serine-pyruvate transaminase: Npun_F4445.
Step 8: Hydroxypyruvate <=> D-Glycerate. Reaction R01388 or R01392. No gene is listed for this step.
Step 9: D-Glycerate <=> 3-Phospho-D-glycerate. ATP + D-Glycerate <=> ADP + 3-Phospho-D-glycerate (R01514, EC 2.7.1.31). Catalysed by D-glycerate 3-kinase: Npun_R5210.
Step 10: From the product of step 7: Glycine <=> Ammonia. Reaction R01221 (Npun_R3754, Npun_R4179, Npun_R3756, Npun_R3755), as in step 4 of module M00621.

Cobalamin biosynthesis, aerobic, uroporphyrinogen III => precorrin 2 => cobyrinate a,c-diamide (module M00925, partly present):
Step 1: Uroporphyrinogen III <=> Precorrin 2. Reaction R03194 (Npun_R1873, Npun_R1866), as in step 1 of module M00924.
Step 2: Precorrin 2 <=> Precorrin 3A. S-Adenosyl-L-methionine + Precorrin 2 <=> S-Adenosyl-L-homocysteine + Precorrin 3A + H+ (R03948, EC 2.1.1.130). Catalysed by precorrin-2/cobalt-factor-2 C20-methyltransferase: Npun_F6483.
Step 3: Precorrin 3A <=> Precorrin 3B. Reaction R05217. No gene is listed for this step.
Step 4: Precorrin 3B <=> Precorrin 4. S-Adenosyl-L-methionine + Precorrin 3B <=> S-Adenosyl-L-homocysteine + Precorrin 4 (R05180, EC 2.1.1.131). Catalysed by cobalt-precorrin 5A hydrolase / cobalt-factor III methyltransferase / precorrin-3B C17-methyltransferase: Npun_R4781.
Step 5: Precorrin 4 <=> Precorrin 5. S-Adenosyl-L-methionine + Precorrin 4 <=> S-Adenosyl-L-homocysteine + Precorrin 5 (R05181, EC 2.1.1.133). Catalysed by precorrin-4/cobalt-precorrin-4 C11-methyltransferase: Npun_F3952.
Step 6: Precorrin 5 <=> Precorrin 6X. Reaction R05219. No gene is listed for this step.
Step 7: Precorrin 6X <=> Precorrin 6Y. Precorrin 6Y + NADP+ <=> Precorrin 6X + NADPH + H+ (R05150, EC 1.3.1.54). Catalysed by precorrin-6A/cobalt-precorrin-6A reductase: Npun_R4791.
Step 8: Precorrin 6Y <=> Precorrin 8X. 2 S-Adenosyl-L-methionine + Precorrin 6Y <=> 2 S-Adenosyl-L-homocysteine + Precorrin 8X + CO2 (R05149, EC 2.1.1.132). Catalysed by precorrin-6B C5,15-methyltransferase / cobalt-precorrin-6B C5,C15-methyltransferase: Npun_R3284.
Step 9: Precorrin 8X <=> Hydrogenobyrinate (R05177, EC 5.4.99.61). Catalysed by precorrin-8X/cobalt-precorrin-8 methylmutase: Npun_F4020, Npun_F6482, Npun_R4919.
Step 10: Hydrogenobyrinate <=> Hydrogenobyrinate a,c diamide. Hydrogenobyrinate + 2 L-Glutamine + 2 ATP + 2 H2O <=> Hydrogenobyrinate a,c diamide + 2 Orthophosphate + 2 L-Glutamate + 2 ADP (R05224, EC 6.3.5.9). Catalysed by cobyrinic acid a,c-diamide synthase: Npun_R4057.
Step 11: Hydrogenobyrinate a,c diamide <=> Cob(II)yrinate a,c diamide. Hydrogenobyrinate a,c diamide + Cobalt ion + ATP + H2O <=> Cob(II)yrinate a,c diamide + Orthophosphate + ADP + H+ (R05227, EC 6.6.1.2). Catalysed by cobaltochelatase CobN: Npun_R0999.

Riboflavin biosynthesis, plants and bacteria, GTP => riboflavin/FMN/FAD (module M00125, partly present):
Step 1: GTP <=> 2,5-Diamino-6-(5-phospho-D-ribosylamino)pyrimidin-4(3H)-one. GTP + 4 H2O <=> Formate + 2,5-Diamino-6-(5-phospho-D-ribosylamino)pyrimidin-4(3H)-one + 2 Orthophosphate (R00425, EC 3.5.4.25). Catalysed by 3,4-dihydroxy 2-butanone 4-phosphate synthase / GTP cyclohydrolase II: Npun_R3506.
Step 2: 2,5-Diamino-6-(5-phospho-D-ribosylamino)pyrimidin-4(3H)-one <=> 5-Amino-6-(5'-phosphoribosylamino)uracil. 2,5-Diamino-6-(5-phospho-D-ribosylamino)pyrimidin-4(3H)-one + H2O <=> 5-Amino-6-(5'-phosphoribosylamino)uracil + Ammonia (R03459, EC 3.5.4.26). Catalysed by diaminohydroxyphosphoribosylaminopyrimidine deaminase / 5-amino-6-(5-phosphoribosylamino)uracil reductase: Npun_F0008.
Step 3: 5-Amino-6-(5'-phosphoribosylamino)uracil <=> 5-Amino-6-(5'-phospho-D-ribitylamino)uracil. 5-Amino-6-(5'-phospho-D-ribitylamino)uracil + NADP+ <=> 5-Amino-6-(5'-phosphoribosylamino)uracil + NADPH + H+ (R03458, EC 1.1.1.193). Catalysed by diaminohydroxyphosphoribosylaminopyrimidine deaminase / 5-amino-6-(5-phosphoribosylamino)uracil reductase: Npun_F0008.
Step 4: 5-Amino-6-(5'-phospho-D-ribitylamino)uracil <=> 5-Amino-6-(1-D-ribitylamino)uracil. Reaction R07280. No gene is listed for this step.
Step 5: New starting compound: D-Ribulose 5-phosphate <=> L-3,4-Dihydroxybutan-2-one 4-phosphate. D-Ribulose 5-phosphate <=> L-3,4-Dihydroxybutan-2-one 4-phosphate + Formate (R07281, EC 4.1.99.12). Catalysed by 3,4-dihydroxy 2-butanone 4-phosphate synthase / GTP cyclohydrolase II: Npun_R3506.
Step 6: 5-Amino-6-(1-D-ribitylamino)uracil + L-3,4-Dihydroxybutan-2-one 4-phosphate <=> 6,7-Dimethyl-8-(D-ribityl)lumazine. 5-Amino-6-(1-D-ribitylamino)uracil + L-3,4-Dihydroxybutan-2-one 4-phosphate <=> 6,7-Dimethyl-8-(D-ribityl)lumazine + 2 H2O + Orthophosphate (R04457, EC 2.5.1.78). Catalysed by 6,7-dimethyl-8-ribityllumazine synthase: Npun_R0283.
Step 7: 6,7-Dimethyl-8-(D-ribityl)lumazine <=> Riboflavin. 2 6,7-Dimethyl-8-(D-ribityl)lumazine <=> Riboflavin + 5-Amino-6-(1-D-ribitylamino)uracil (R00066, EC 2.5.1.9). Catalysed by riboflavin synthase: Npun_R0059.
Step 8: Riboflavin <=> FMN. ATP + Riboflavin <=> ADP + FMN (R00549, EC 2.7.1.26). Catalysed by riboflavin kinase / FMN adenylyltransferase: Npun_F0943.
Step 9: FMN <=> FAD. ATP + FMN <=> Diphosphate + FAD (R00161, EC 2.7.7.2). Catalysed by riboflavin kinase / FMN adenylyltransferase: Npun_F0943.

Cobalamin biosynthesis, cobyrinate a,c-diamide => cobalamin (module M00122, partly present):
Step 1: Cob(II)yrinate a,c diamide <=> Adenosyl cobyrinate a,c diamide. 2 ATP + 2 Cob(II)yrinate a,c diamide + [Reduced NADPH---hemoprotein reductase] <=> 2 Triphosphate + 2 Adenosyl cobyrinate a,c diamide + [Oxidized NADPH---hemoprotein reductase] (R12184, EC 2.5.1.17). Catalysed by cob(I)alamin adenosyltransferase: Npun_F2523; cob(I)alamin adenosyltransferase: Npun_F1228, Npun_F4089.
Step 2: Adenosyl cobyrinate a,c diamide <=> Adenosyl cobyrinate hexaamide. Adenosyl cobyrinate a,c diamide + 4 L-Glutamine + 4 ATP + 4 H2O <=> Adenosyl cobyrinate hexaamide + 4 L-Glutamate + 4 Orthophosphate + 4 ADP (R05225, EC 6.3.5.10). Catalysed by adenosylcobyric acid synthase: Npun_F0495.
Step 3: Adenosyl cobyrinate hexaamide <=> Adenosyl cobinamide. ATP + Adenosyl cobyrinate hexaamide + (R)-1-Aminopropan-2-ol <=> ADP + Orthophosphate + Adenosyl cobinamide (R07302, EC 6.3.1.10). Catalysed by adenosylcobinamide-phosphate synthase: Npun_F2898.
